Lysine biosynthesis in Campylobacter jejuni subsp. jejuni NCTC 11168-BN148
Subsystem of Path2Models BMID000000142796, a genome-scale metabolic model of Campylobacter jejuni subsp. jejuni NCTC 11168-BN148. It holds 13 reactions and 13 genes.
The model assigns no subsystems; reactions are grouped by the KEGG pathway of their KEGG reaction, so a group may be only a fragment of its pathway. Arrows are two-way because the pipeline did not curate directions.

1. ATP:L-aspartate 4-phosphotransferase (MNXR861_i), EC 2.7.2.4
   ATP + L-aspartate(1-) <=> 4-phosphonato-L-aspartic acid(2-) + ADP  (intracellular)
   Genes: BN148_0582

2. L-Aspartate-4-semialdehyde:NADP+ oxidoreductase (phosphorylating) (MNXR832_i), EC 1.2.1.11
   H(+) + 4-phosphonato-L-aspartic acid(2-) + NADPH <=> L-aspartate 4-semialdehyde + NADP(+) + phosphate  (intracellular)
   Genes: BN148_1023c

3. L-Homoserine:NAD+ oxidoreductase (MNXR3044_i), EC 1.1.1.3
   H(+) + NADH(2-) + L-aspartate 4-semialdehyde <=> L-homoserine zwitterion + NAD(+)  (intracellular)
   Genes: BN148_0149c

4. L-homoserine:NADP+ oxidoreductase (MNXR3045_i), EC 1.1.1.3
   H(+) + L-aspartate 4-semialdehyde + NADPH <=> L-homoserine zwitterion + NADP(+)  (intracellular)
   Genes: BN148_0149c

5. 2,3,4,5-Tetrahydrodipicolinate:NADP+ oxidoreductase (MNXR1556_i), EC 1.3.1.26
   H(+) + NADPH + (S)-2,3-dihydrodipicolinate <=> (S)-2,3,4,5-tetrahydrodipicolinate(2-) + NADP(+)  (intracellular)
   Genes: BN148_0197c

6. 2,3,4,5-Tetrahydrodipicolinate:NAD+ oxidoreductase (MNXR15595_i), EC 1.3.1.26
   H(+) + NADH(2-) + (S)-2,3-dihydrodipicolinate <=> (S)-2,3,4,5-tetrahydrodipicolinate(2-) + NAD(+)  (intracellular)
   Genes: BN148_0197c

7. Succinyl-CoA:2,3,4,5-tetrahydropyridine-2,6-dicarboxylate N-succinyltransferase (MNXR5036_i), EC 2.3.1.117
   H2O + (S)-2,3,4,5-tetrahydrodipicolinate(2-) + succinyl-CoA(5-) <=> CoA + L-2-succinylamino-6-oxoheptanedioate(3-)  (intracellular)
   Genes: BN148_1605c

8. L-aspartate-4-semialdehyde hydro-lyase [adding pyruvate and cyclizing; (2S,4S)-4-hydroxy-2,3,4,5-tetrahydrodipicolinate-forming] (MNXR61396_i), EC 4.3.3.-, 4.3.3.7
   pyruvate + L-aspartate 4-semialdehyde <=> H(+) + H2O + (4S)-4-hydroxy-2,3,4,5-tetrahydro-(2S)-dipicolinate  (intracellular)
   Genes: BN148_0481 or BN148_0806 or BN148_1473c

9. UDP-N-acetylmuramoyl-L-alanyl-D-glutamyl-meso-2,6-diaminoheptanedioate:D-alanyl-D-alanine ligase(ADP-forming) (MNXR5251_i), EC 6.3.2.10, 6.3.2.15
   H(+) + UDP-N-acetylmuramoyl-L-alanyl-D-glutamyl-6-carboxy-L-lysyl-D-alanyl-D-alanine + ADP + phosphate <=> UDP-N-acetylmuramoyl-L-alanyl-D-gamma-glutamyl-meso-2,6-diaminoheptanedioate(4-) + ATP + D-alanyl-D-alanine  (intracellular)
   Genes: BN148_0795c

10. UDP-N-acetylmuramoyl-L-alanyl-D-glutamate:(L)-meso-2,6-diaminoheptanedioate gamma-ligase (ADP-forming) (MNXR5186_i), EC 6.3.2.13
   H(+) + UDP-N-acetylmuramoyl-L-alanyl-D-gamma-glutamyl-meso-2,6-diaminoheptanedioate(4-) + ADP + phosphate <=> ATP + meso-2,6-diaminopimelic acid dizwitterion + UDP-N-acetylmuramoyl-L-alanyl-D-glutamate(4-)  (intracellular)
   Genes: BN148_1641

11. LL-2,6-Diaminoheptanedioate 2-epimerase (MNXR1432_i), EC 5.1.1.7
   (2S,6S)-2,6-diaminopimelic acid dizwitterion <=> meso-2,6-diaminopimelic acid dizwitterion  (intracellular)
   Genes: BN148_1531

12. meso-2,6-diaminoheptanedioate carboxy-lyase (L-lysine-forming) (MNXR1430_i), EC 4.1.1.20
   H(+) + meso-2,6-diaminopimelic acid dizwitterion <=> CO(2) + L-lysinium(1+)  (intracellular)
   Genes: BN148_0314

13. N-Succinyl-LL-2,6-diaminoheptanedioate amidohydrolase (MNXR4792_i), EC 3.5.1.18
   succinate(2-) + (2S,6S)-2,6-diaminopimelic acid dizwitterion <=> N-(3-carboxylatopropionyl)-LL-2,6-diaminopimelate(2-) + H2O  (intracellular)
   Genes: BN148_1048c

Genes: BN148_0582, BN148_1023c, BN148_0149c, BN148_0795c, BN148_0481, BN148_0806, BN148_1473c, BN148_0197c, BN148_1605c, BN148_1048c, BN148_1531, BN148_0314, BN148_1641